Microbial metabolism in diverse environments - Brassica rapa (field mustard) (part 1 of 2)
KEGG pathway brp01120
Organism: Brassica rapa (field mustard) (Eukaryotes > Plants > Eudicots > Mustard family)
The steps and any description are KEGG's general ones. This genome's genes are matched to them by orthology.
Class: Pathway map

## Reductive pentose phosphate cycle (Calvin cycle) (module M00165, complete in this genome)
1) CO2 + D-Ribulose 1,5-bisphosphate <=> 3-Phospho-D-glycerate. D-Ribulose 1,5-bisphosphate + CO2 + H2O <=> 2 3-Phospho-D-glycerate (R00024, EC 4.1.1.39). Catalysed by ribulose-bisphosphate carboxylase large chain: 117125990, 117129780, rbcL (41704059); ribulose-bisphosphate carboxylase small chain: 103850112, 103852368, 103852369, 103852372, 103863779, 103863782, 103864160, 117133689.
2) 3-Phospho-D-glycerate <=> 3-Phospho-D-glyceroyl phosphate. ATP + 3-Phospho-D-glycerate <=> ADP + 3-Phospho-D-glyceroyl phosphate (R01512, EC 2.7.2.3). Catalysed by phosphoglycerate kinase: 103830478, 103832426, 103849710, 103853201, 103859466, 103870225.
3) 3-Phospho-D-glyceroyl phosphate <=> D-Glyceraldehyde 3-phosphate. D-Glyceraldehyde 3-phosphate + Orthophosphate + NAD+ <=> 3-Phospho-D-glyceroyl phosphate + NADH + H+ (R01061, EC 1.2.1.12). Catalysed by glyceraldehyde 3-phosphate dehydrogenase (phosphorylating): 103830479, 103836104, 103843050, 103848938, 103850055, 103853196, 103872054, 103872420. Alternatively: D-Glyceraldehyde 3-phosphate + Orthophosphate + NADP+ <=> 3-Phospho-D-glyceroyl phosphate + NADPH + H+ (R01063, EC 1.2.1.13). Catalysed by glyceraldehyde-3-phosphate dehydrogenase (NADP+) (phosphorylating): 103833307, 103843097, 103871970, 103875281.
4) D-Glyceraldehyde 3-phosphate <=> Glycerone phosphate (R01015, EC 5.3.1.1). Catalysed by triosephosphate isomerase (TIM): 103842310, 103842552, 103863161, 103863163, 103864252.
5) D-Glyceraldehyde 3-phosphate + Glycerone phosphate <=> D-Fructose 1,6-bisphosphate. D-Fructose 1,6-bisphosphate <=> Glycerone phosphate + D-Glyceraldehyde 3-phosphate (R01068, EC 4.1.2.13). Catalysed by fructose-bisphosphate aldolase, class I: 103828073, 103832773, 103835152, 103841225, 103842537, 103847368, 103850273, 103864267, 103865548, 103866271, 103866289, 103872153.
6) D-Fructose 1,6-bisphosphate <=> D-Fructose 6-phosphate. D-Fructose 1,6-bisphosphate + H2O <=> D-Fructose 6-phosphate + Orthophosphate (R00762, EC 3.1.3.11). Catalysed by fructose-1,6-bisphosphatase I: 103833143, 103841316, 103863263, 103867569, 103873862.
7) D-Fructose 6-phosphate + D-Glyceraldehyde 3-phosphate <=> D-Erythrose 4-phosphate + D-Xylulose 5-phosphate (R01067, EC 2.2.1.1). Catalysed by transketolase: 103841917, 103862864, 103866871.
8) D-Erythrose 4-phosphate + Glycerone phosphate <=> Sedoheptulose 1,7-bisphosphate. Sedoheptulose 1,7-bisphosphate <=> Glycerone phosphate + D-Erythrose 4-phosphate (R01829, EC 4.1.2.13). Catalysed by fructose-bisphosphate aldolase, class I: 103828073, 103832773, 103835152, 103841225, 103842537, 103847368, 103850273, 103864267, 103865548, 103866271, 103866289, 103872153.
9) From the product of step 7: D-Erythrose 4-phosphate + D-Fructose 6-phosphate <=> Sedoheptulose 7-phosphate + D-Glyceraldehyde 3-phosphate. Sedoheptulose 7-phosphate + D-Glyceraldehyde 3-phosphate <=> D-Erythrose 4-phosphate + D-Fructose 6-phosphate (R08575, EC 2.2.1.2). Catalysed by transaldolase: 103846575, 103850867, 103856014, 103872022.
10) From the product of step 8: Sedoheptulose 1,7-bisphosphate <=> Sedoheptulose 7-phosphate. Sedoheptulose 1,7-bisphosphate + H2O <=> Sedoheptulose 7-phosphate + Orthophosphate (R01845, EC 3.1.3.37). Catalysed by sedoheptulose-bisphosphatase: 103830026, 103841487, 103863135.
11) Sedoheptulose 7-phosphate + D-Glyceraldehyde 3-phosphate <=> D-Ribose 5-phosphate + D-Xylulose 5-phosphate (R01641, EC 2.2.1.1). Catalysed by transketolase: 103841917, 103862864, 103866871.
12) D-Ribose 5-phosphate <=> D-Ribulose 5-phosphate (R01056, EC 5.3.1.6). Catalysed by ribose 5-phosphate isomerase A: 103827594, 103827896, 103832793, 103849145, 103850028, 103852702.
13) From the product of step 11: D-Xylulose 5-phosphate <=> D-Ribulose 5-phosphate. D-Ribulose 5-phosphate <=> D-Xylulose 5-phosphate (R01529, EC 5.1.3.1). Catalysed by ribulose-phosphate 3-epimerase: 103838288, 103847037, 103860590.
14) D-Ribulose 5-phosphate <=> D-Ribulose 1,5-bisphosphate. ATP + D-Ribulose 5-phosphate <=> ADP + D-Ribulose 1,5-bisphosphate (R01523, EC 2.7.1.19). Catalysed by phosphoribulokinase: 103833678, 103840194, 103868914.

## Pentose phosphate pathway (Pentose phosphate cycle) (module M00004, complete in this genome)
1) beta-D-Glucose 6-phosphate <=> D-Glucono-1,5-lactone 6-phosphate. beta-D-Glucose 6-phosphate + NADP+ <=> D-Glucono-1,5-lactone 6-phosphate + NADPH + H+ (R02736, EC 1.1.1.363, 1.1.1.49). Catalysed by glucose-6-phosphate 1-dehydrogenase: 103829082, 103833691, 103835415, 103836338, 103836988, 103846601, 103850195, 103856000, 103875231. Alternatively: beta-D-Glucose 6-phosphate + NAD+ <=> D-Glucono-1,5-lactone 6-phosphate + NADH + H+ (R10907, EC 1.1.1.363). Catalysed by glucose-6-phosphate 1-dehydrogenase: 103829082, 103833691, 103835415, 103836338, 103836988, 103846601, 103850195, 103856000, 103875231.
2) D-Glucono-1,5-lactone 6-phosphate <=> 6-Phospho-D-gluconate. D-Glucono-1,5-lactone 6-phosphate + H2O <=> 6-Phospho-D-gluconate (R02035, EC 3.1.1.31). Catalysed by 6-phosphogluconolactonase: 103837056, 103843039, 103848893, 103874309, 103874310, 103874311, 103874312, 103874314, 103875228.
3) 6-Phospho-D-gluconate <=> D-Ribulose 5-phosphate. 6-Phospho-D-gluconate + NADP+ <=> D-Ribulose 5-phosphate + CO2 + NADPH + H+ (R01528, EC 1.1.1.44). Catalysed by 6-phosphogluconate dehydrogenase: 103838225, 103843012, 103864104, 103870918. Alternatively: 6-Phospho-D-gluconate + NAD+ <=> D-Ribulose 5-phosphate + CO2 + NADH + H+ (R10221, EC 1.1.1.343). Catalysed by 6-phosphogluconate dehydrogenase: 103838225, 103843012, 103864104, 103870918.
4) D-Ribulose 5-phosphate <=> D-Xylulose 5-phosphate. Reaction R01529 (103838288, 103847037, 103860590), as in step 13 of module M00165.
5) From the product of step 3: D-Ribulose 5-phosphate <=> D-Ribose 5-phosphate. Reaction R01056 (103827594, 103827896, 103832793, 103849145, 103850028, 103852702), as in step 12 of module M00165.
6) D-Ribose 5-phosphate + D-Xylulose 5-phosphate <=> Sedoheptulose 7-phosphate + D-Glyceraldehyde 3-phosphate. Reaction R01641 (103841917, 103862864, 103866871), as in step 11 of module M00165.
7) Sedoheptulose 7-phosphate + D-Glyceraldehyde 3-phosphate <=> D-Erythrose 4-phosphate + D-Fructose 6-phosphate. Reaction R08575 (103846575, 103850867, 103856014, 103872022), as in step 9 of module M00165.
8) D-Erythrose 4-phosphate + D-Xylulose 5-phosphate <=> D-Fructose 6-phosphate + D-Glyceraldehyde 3-phosphate. Reaction R01067 (103841917, 103862864, 103866871), as in step 7 of module M00165.
9) D-Fructose 6-phosphate <=> alpha-D-Glucose 6-phosphate. alpha-D-Glucose 6-phosphate <=> D-Fructose 6-phosphate (R13199, EC 5.3.1.9). Catalysed by glucose-6-phosphate isomerase: 103839286, 103861499, 103862344.
10) alpha-D-Glucose 6-phosphate <=> beta-D-Glucose 6-phosphate (R02739, EC 5.1.3.15, 5.3.1.9). Catalysed by glucose-6-phosphate 1-epimerase: 103829597, 103830313, 103841985, 103845172, 103851719, 103856082, 103856758, 103858904, 103861392, 103861434, 103863671, 103863685, 103864004; glucose-6-phosphate isomerase: 103839286, 103861499, 103862344.

## C4-dicarboxylic acid cycle, NAD - malic enzyme type (module M00171, complete in this genome)
1) Phosphoenolpyruvate <=> Oxaloacetate. Orthophosphate + Oxaloacetate <=> H2O + Phosphoenolpyruvate + CO2 (R00345, EC 4.1.1.31). Catalysed by phosphoenolpyruvate carboxylase: 103830950, 103832677, 103840598, 103859599, 103865958, 103866650, 103869972.
2) Oxaloacetate <=> L-Aspartate. L-Aspartate + 2-Oxoglutarate <=> Oxaloacetate + L-Glutamate (R00355, EC 2.6.1.1). Catalysed by aspartate aminotransferase, cytoplasmic: 103838043, 103838363, 103845742, 103848200, 103851283, 103855915; aspartate aminotransferase, mitochondrial: 103865090.
3) L-Aspartate <=> Oxaloacetate. Reaction R00355 (103838043, 103838363, 103845742, 103848200, 103851283, 103855915, 103865090), as in step 2 of module M00171.
4) Oxaloacetate <=> (S)-Malate. (S)-Malate + NAD+ <=> Oxaloacetate + NADH + H+ (R00342, EC 1.1.1.37). Catalysed by malate dehydrogenase: 103836575, 103839246, 103844258, 103845103; malate dehydrogenase: 103832683, 103847223, 103850366, 103864390, 103868444, 103871139, 103872206, 103873232.
5) (S)-Malate <=> Pyruvate. (S)-Malate + NAD+ <=> Pyruvate + CO2 + NADH + H+ (R00214, EC 1.1.1.39). Catalysed by malate dehydrogenase (decarboxylating): 103836911, 103837635, 103858863.
6) Pyruvate <=> L-Alanine. L-Alanine + 2-Oxoglutarate <=> Pyruvate + L-Glutamate (R00258, EC 2.6.1.2). Catalysed by alanine transaminase: 103835961, 103842798, 103872517; glutamate--glyoxylate aminotransferase: 103829276, 103831592, 103835672, 103840779.
7) L-Alanine <=> Pyruvate. Reaction R00258 (103835961, 103842798, 103872517, 103829276, 103831592, 103835672, 103840779), as in step 6 of module M00171.
8) Pyruvate <=> Phosphoenolpyruvate. ATP + Pyruvate + Orthophosphate <=> AMP + Phosphoenolpyruvate + Diphosphate (R00206, EC 2.7.9.1). Catalysed by pyruvate, orthophosphate dikinase: 103860785, 103870831.

## C4-dicarboxylic acid cycle, NADP - malic enzyme type (module M00172, complete in this genome)
1) Phosphoenolpyruvate <=> Oxaloacetate. Reaction R00345 (103830950, 103832677, 103840598, 103859599, 103865958, 103866650, 103869972), as in step 1 of module M00171.
2) Oxaloacetate <=> (S)-Malate. (S)-Malate + NADP+ <=> Oxaloacetate + NADPH + H+ (R00343, EC 1.1.1.82). Catalysed by malate dehydrogenase (NADP+): 103845258, 103851645, 103856701.
3) (S)-Malate <=> Pyruvate + CO2. (S)-Malate + NADP+ <=> Pyruvate + CO2 + NADPH + H+ (R00216, EC 1.1.1.40). Catalysed by malate dehydrogenase (oxaloacetate-decarboxylating)(NADP+): 103828269, 103830635, 103850789, 103855920, 103874433.
4) Pyruvate <=> Phosphoenolpyruvate. Reaction R00206 (103860785, 103870831), as in step 8 of module M00171.

## Assimilatory nitrate reduction, nitrate => ammonia (module M00531, complete in this genome)
1) Nitrate <=> Nitrite. Nitrite + NAD+ + H2O <=> Nitrate + NADH + H+ (R00794, EC 1.7.1.1, 1.7.1.2). Catalysed by nitrate reductase (NAD(P)H): 103830551, 103832206, 103853097. Alternatively: Nitrite + NADP+ + H2O <=> Nitrate + NADPH + H+ (R00796, EC 1.7.1.2, 1.7.1.3). Catalysed by nitrate reductase (NAD(P)H): 103830551, 103832206, 103853097.
2) Nitrite <=> Ammonia. Ammonia + 2 H2O + 6 Oxidized ferredoxin <=> Nitrite + 6 Reduced ferredoxin + 6 H+ (R00790, EC 1.7.7.1). Catalysed by ferredoxin-nitrite reductase: 103844354, 103848008.

## Further reactions
Acetyl-CoA <=> Malonyl-CoA. ATP + Acetyl-CoA + HCO3- <=> ADP + Orthophosphate + Malonyl-CoA (R00742, EC 6.4.1.2). Catalysed by acetyl-CoA carboxylase, biotin carboxylase subunit: 103843309, 103871796; acetyl-CoA carboxylase carboxyl transferase subunit alpha: 103857757, 103867140; acetyl-CoA carboxylase carboxyl transferase subunit beta: accD (41704060); acetyl-CoA carboxylase biotin carboxyl carrier protein: 103846406, 103851039, 103856142, 103856193; acetyl-CoA carboxylase / biotin carboxylase 1: 103833578, 103871500.
3-Hydroxypropionyl-CoA <=> Propenoyl-CoA. 3-Hydroxypropionyl-CoA <=> Propenoyl-CoA + H2O (R03045, EC 4.2.1.17). Catalysed by enoyl-CoA hydratase: 103860839.
Succinate <=> Fumarate. Quinone + Succinate <=> Hydroquinone + Fumarate (R02164, EC 1.3.5.1). Catalysed by succinate dehydrogenase (ubiquinone) flavoprotein subunit: 103829568, 103837712, 103874166; succinate dehydrogenase (ubiquinone) iron-sulfur subunit: 103836989, 103850190, 103854239, 103855282, 103875224; succinate dehydrogenase (ubiquinone) cytochrome b560 subunit: 103847217; succinate dehydrogenase (ubiquinone) subunit 4: 103858221.
Fumarate <=> (S)-Malate. (S)-Malate <=> Fumarate + H2O (R01082, EC 4.2.1.2). Catalysed by fumarate hydratase, class II: LOC103866371 (103866371).
Succinate semialdehyde <=> 4-Hydroxybutanoic acid. 4-Hydroxybutanoic acid + NADP+ <=> Succinate semialdehyde + H+ + NADPH (R09281, EC 1.1.1.-). Catalysed by glyoxylate/succinic semialdehyde reductase: 103828609, 103872547.
Crotonoyl-CoA <=> (S)-3-Hydroxybutanoyl-CoA. (S)-3-Hydroxybutanoyl-CoA <=> Crotonoyl-CoA + H2O (R03026, EC 4.2.1.17). Catalysed by enoyl-CoA hydratase: 103860839.
Acetoacetyl-CoA <=> Acetyl-CoA. 2 Acetyl-CoA <=> CoA + Acetoacetyl-CoA (R00238, EC 2.3.1.9). Catalysed by acetyl-CoA C-acetyltransferase: 103837242, 103839509, 103854526, 103874937.
2-Oxoglutarate <=> Isocitrate. Isocitrate + NADP+ <=> 2-Oxoglutarate + CO2 + NADPH + H+ (R00267, EC 1.1.1.42). Catalysed by isocitrate dehydrogenase: 103830157, 103831074, 103849095, 103852304, 103856088.
Isocitrate <=> cis-Aconitate. Isocitrate <=> cis-Aconitate + H2O (R01900, EC 4.2.1.3). Catalysed by aconitate hydratase: 103834825, 103834926, 103860340, 103871912, 103873312.
cis-Aconitate <=> Citrate. Citrate <=> cis-Aconitate + H2O (R01325, EC 4.2.1.3). Catalysed by aconitate hydratase: 103834825, 103834926, 103860340, 103871912, 103873312.
Citrate <=> Acetyl-CoA. ATP + Citrate + CoA <=> ADP + Orthophosphate + Acetyl-CoA + Oxaloacetate (R00352, EC 2.3.3.8). Catalysed by ATP citrate (pro-S)-lyase: 103836337, 103837286, 103838482, 103854601, 103868078.
Oxaloacetate + Acetyl-CoA <=> Citrate. Citrate + CoA <=> Acetyl-CoA + H2O + Oxaloacetate (R00351, EC 2.3.3.1). Catalysed by citrate synthase: 103830182, 103841749, 103841750, 103858130, 103862913, 103862961, 103866133, 103866666.
Isocitrate <=> Oxalosuccinate. Isocitrate + NADP+ <=> Oxalosuccinate + NADPH + H+ (R01899, EC 1.1.1.42). Catalysed by isocitrate dehydrogenase: 103830157, 103831074, 103849095, 103852304, 103856088.
Oxalosuccinate <=> 2-Oxoglutarate. Oxalosuccinate <=> 2-Oxoglutarate + CO2 (R00268, EC 1.1.1.42). Catalysed by isocitrate dehydrogenase: 103830157, 103831074, 103849095, 103852304, 103856088.
2-Oxoglutarate <=> L-Glutamate. L-Glutamate + NADP+ + H2O <=> 2-Oxoglutarate + Ammonia + NADPH + H+ (R00248, EC 1.4.1.3, 1.4.1.4). Catalysed by glutamate dehydrogenase (NAD(P)+): 103828225, 103845860, 103847058, 103850656, 103855726; glutamate dehydrogenase (NADP+): 103832828, 103871264.
Glycine <=> L-Serine. 5,10-Methylenetetrahydrofolate + Glycine + H2O <=> Tetrahydrofolate + L-Serine (R00945, EC 2.1.2.1). Catalysed by glycine hydroxymethyltransferase: 103830855, 103831657, 103833148, 103833575, 103834557, 103835059, 103835714, 103850860, 103856643, 103863581, 103869084.
L-Serine <=> Hydroxypyruvate. L-Serine + Glyoxylate <=> Hydroxypyruvate + Glycine (R00588, EC 2.6.1.45). Catalysed by alanine-glyoxylate transaminase / serine-glyoxylate transaminase / serine-pyruvate transaminase: 103837641, 103860370.
Hydroxypyruvate <=> D-Glycerate. D-Glycerate + NAD+ <=> Hydroxypyruvate + NADH + H+ (R01388, EC 1.1.1.29, 1.1.1.81). Catalysed by glycerate dehydrogenase: 103830991, 103831222; glyoxylate/hydroxypyruvate reductase: 103830405, 103832507, 103843121, 103871992.
2-Phospho-D-glycerate <=> Phosphoenolpyruvate. 2-Phospho-D-glycerate <=> Phosphoenolpyruvate + H2O (R00658, EC 4.2.1.11). Catalysed by enolase 1/2/3: 103831877, 103857629, 103865552, 103867274, 103868025.
5-Carboxy-2-pentenoyl-CoA <=> (3S)-3-Hydroxyadipyl-CoA. 5-Carboxy-2-pentenoyl-CoA + H2O <=> (3S)-3-Hydroxyadipyl-CoA (R06942, EC 4.2.1.17). Catalysed by enoyl-CoA hydratase: 103860839.
(3S)-3-Hydroxyadipyl-CoA <=> 3-Oxoadipyl-CoA. (3S)-3-Hydroxyadipyl-CoA + NAD+ <=> 3-Oxoadipyl-CoA + NADH + H+ (R06941, EC 1.1.1.157). Catalysed by 3-hydroxybutyryl-CoA dehydrogenase: 103869940.
Acetate <=> Acetyl-CoA. ATP + Acetate + CoA <=> AMP + Diphosphate + Acetyl-CoA (R00235, EC 6.2.1.1). Catalysed by acetyl-CoA synthetase: LOC103864286 (103864286); acetate/butyrate---CoA ligase: LOC103869727 (103869727).
Formate + Tetrahydrofolate <=> 10-Formyltetrahydrofolate. Tetrahydrofolate + Formate + ATP <=> ADP + Orthophosphate + 10-Formyltetrahydrofolate (R00943, EC 6.3.4.3). Catalysed by formate--tetrahydrofolate ligase: 103868620, 103871345.
5,10-Methylenetetrahydrofolate <=> 5-Methyltetrahydrofolate. 5-Methyltetrahydrofolate + NAD+ <=> 5,10-Methylenetetrahydrofolate + NADH + H+ (R07168, EC 1.5.1.54). Catalysed by methylenetetrahydrofolate reductase (NADH): 103830238, 103841853, 103866125, 103866772.
(2R)-3-Sulfolactate <=> 3-Sulfopyruvate. (2R)-3-Sulfolactate + NAD+ <=> 3-Sulfopyruvate + NADH + H+ (R07136, EC 1.1.1.37). Catalysed by malate dehydrogenase: 103836575, 103839246, 103844258, 103845103; malate dehydrogenase: 103832683, 103847223, 103850366, 103864390, 103868444, 103871139, 103872206, 103873232.
L-Aspartate <=> 4-Phospho-L-aspartate. ATP + L-Aspartate <=> ADP + 4-Phospho-L-aspartate (R00480, EC 2.7.2.4). Catalysed by aspartate kinase: 103846584, 103850857, 103851914, 103856056; bifunctional aspartokinase / homoserine dehydrogenase 1: LOC103840260 (103840260), LOC103857732 (103857732).
4-Phospho-L-aspartate <=> L-Aspartate 4-semialdehyde. L-Aspartate 4-semialdehyde + Orthophosphate + NADP+ <=> 4-Phospho-L-aspartate + NADPH + H+ (R02291, EC 1.2.1.11). Catalysed by aspartate-semialdehyde dehydrogenase: 103836051, 103872275.
3-Oxopropanoate <=> Acetyl-CoA. 3-Oxopropanoate + CoA + NAD+ <=> Acetyl-CoA + CO2 + NADH + H+ (R00705, EC 1.2.1.18, 1.2.1.27). Catalysed by malonate-semialdehyde dehydrogenase (acetylating) / methylmalonate-semialdehyde dehydrogenase: 103837633.
3-Oxopropanoate <=> Acetyl-CoA. 3-Oxopropanoate + CoA + NADP+ <=> Acetyl-CoA + CO2 + NADPH + H+ (R00706, EC 1.2.1.18). Catalysed by malonate-semialdehyde dehydrogenase (acetylating) / methylmalonate-semialdehyde dehydrogenase: 103837633.
Glycerone <=> Glycerone phosphate. ATP + Glycerone <=> ADP + Glycerone phosphate (R01011, EC 2.7.1.29). Catalysed by triose/dihydroxyacetone kinase / FAD-AMP lyase (cyclizing): 103833003.
D-Fructose 6-phosphate <=> D-Fructose 1,6-bisphosphate. ATP + D-Fructose 6-phosphate <=> ADP + D-Fructose 1,6-bisphosphate (R00756, EC 2.7.1.11). Catalysed by 6-phosphofructokinase 1: 103827616, 103835074, 103837888, 103845096, 103850396, 103851815, 103853791, 103856808, 103860608, 103866006, 103868514, 117133897.
Oxaloacetate <=> Phosphoenolpyruvate. ATP + Oxaloacetate <=> ADP + Phosphoenolpyruvate + CO2 (R00341, EC 4.1.1.49). Catalysed by phosphoenolpyruvate carboxykinase (ATP): 103855313, 103856993, 103862585, 103874006.
Sulfate <=> Adenylyl sulfate. ATP + Sulfate <=> Diphosphate + Adenylyl sulfate (R00529, EC 2.7.7.4). Catalysed by 3'-phosphoadenosine 5'-phosphosulfate synthase: 103827954, 103835822, 103859979, 103868958, 103871853, 103872801.
Adenylyl sulfate <=> 3'-Phosphoadenylyl sulfate. ATP + Adenylyl sulfate <=> ADP + 3'-Phosphoadenylyl sulfate (R00509, EC 2.7.1.25). Catalysed by adenylylsulfate kinase: 103835082, 103847966, 103853800, 103855196, 103860404, 103862607, 103874044; 3'-phosphoadenosine 5'-phosphosulfate synthase: 103827954, 103835822, 103859979, 103868958, 103871853, 103872801.
Sulfite <=> Hydrogen sulfide. Hydrogen sulfide + 6 Oxidized ferredoxin + 3 H2O <=> Sulfite + 6 Reduced ferredoxin + 6 H+ (R00859, EC 1.8.7.1). Catalysed by sulfite reductase (ferredoxin): 103847275, 103847432, 103859351.
Acetaldehyde <=> Acetate. Acetaldehyde + NAD+ + H2O <=> Acetate + NADH + H+ (R00710, EC 1.2.1.3). Catalysed by aldehyde dehydrogenase (NAD+): 103833133, 103834979, 103835648, 103840237, 103840735, 103862462, 103868729, 103869258, 103873180, 103873557; aldehyde dehydrogenase family 7 member A1: 103832634.
Glycolate <=> Glyoxylate. Glycolate + NADP+ <=> Glyoxylate + NADPH + H+ (R00465, EC 1.1.1.79). Catalysed by glyoxylate/hydroxypyruvate reductase: 103830405, 103832507, 103843121, 103871992; glyoxylate/succinic semialdehyde reductase: 103828609, 103872547.
Glycolate <=> Glyoxylate. Glycolate + Oxygen <=> Glyoxylate + Hydrogen peroxide (R00475, EC 1.1.3.15). Catalysed by (S)-2-hydroxy-acid oxidase: 103842047, 103842270, 103842288, 103856262, 103859555, 103859574, 103859575, 103860985, 103870027, 103870064.
Glycolate <=> Glyoxylate. Glycolate + NAD+ <=> Glyoxylate + NADH + H+ (R00717, EC 1.1.1.29). Catalysed by glycerate dehydrogenase: 103830991, 103831222.
3-Hydroxypropanoate <=> 3-Oxopropanoate. 3-Hydroxypropanoate + NAD+ <=> 3-Oxopropanoate + NADH + H+ (R01608, EC 1.1.1.59). Catalysed by 3-hydroxyisobutyrate/3-hydroxypropionate dehydrogenase: 103834215.
Succinate <=> Succinyl-CoA. ITP + Succinate + CoA <=> IDP + Orthophosphate + Succinyl-CoA (R00727, EC 6.2.1.4). Catalysed by succinyl-CoA synthetase alpha subunit: 103847149, 103850689, 103855774, 103860515; succinyl-CoA synthetase beta subunit: 103828176, 103838252.
Fumarate + Acetoacetate <=> 4-Fumarylacetoacetate. Acetoacetate + Fumarate <=> 4-Fumarylacetoacetate + H2O (R01364, EC 3.7.1.2). Catalysed by fumarylacetoacetase: 103872031.
(S)-Malate <=> Glyoxylate. (S)-Malate + CoA <=> Acetyl-CoA + H2O + Glyoxylate (R00472, EC 2.3.3.9). Catalysed by malate synthase: 103850517.
Pyruvate <=> Phosphoenolpyruvate. ATP + Pyruvate <=> ADP + Phosphoenolpyruvate (R00200, EC 2.7.1.40). Catalysed by pyruvate kinase: LOC103828238 (103828238), LOC103834139 (103834139), LOC103837499 (103837499), LOC103841229 (103841229), LOC103845077 (103845077), LOC103847171 (103847171), LOC103849110 (103849110), LOC103850276 (103850276), LOC103852067 (103852067), LOC103855211 (103855211), LOC103855804 (103855804), LOC103856933 (103856933), LOC103859021 (103859021), LOC103859986 (103859986), LOC103872160 (103872160), LOC103873777 (103873777), LOC103874746 (103874746), LOC103875118 (103875118).
Pyruvate <=> Acetyl-CoA. Pyruvate + CoA + NAD+ <=> Acetyl-CoA + CO2 + NADH + H+ (R00209, EC 1.2.1.104). Catalysed by pyruvate dehydrogenase E1 component subunit alpha: 103829227, 103829344, 103831554, 103840701, 103843771, 103844622; pyruvate dehydrogenase E1 component subunit beta: 103835237, 103840432, 103852176, 103857264, 103864874; dihydrolipoyl dehydrogenase: 103859689, 103860832, 103869701, 103870046, 103871503; pyruvate dehydrogenase E2 component (dihydrolipoyllysine-residue acetyltransferase): 103839353, 103840005, 103859549, 103863477, 103870081, 103871061, 103875341.
(S)-3-Hydroxybutanoyl-CoA <=> Acetoacetyl-CoA. (S)-3-Hydroxybutanoyl-CoA + NADP+ <=> Acetoacetyl-CoA + NADPH + H+ (R01976, EC 1.1.1.157). Catalysed by 3-hydroxybutyryl-CoA dehydrogenase: 103869940.
L-Glutamate <=> L-Glutamine. 2 L-Glutamate + 2 Oxidized ferredoxin <=> L-Glutamine + 2-Oxoglutarate + 2 Reduced ferredoxin + 2 H+ (R00021, EC 1.4.7.1). Catalysed by glutamate synthase (ferredoxin): 103847326, 103857972, 103865867.
L-Glutamate <=> L-Glutamine. 2 L-Glutamate + NAD+ <=> L-Glutamine + 2-Oxoglutarate + NADH + H+ (R00093, EC 1.4.1.14). Catalysed by glutamate synthase (NADH): 103857079.
L-Glutamate <=> 2-Oxoglutarate. L-Glutamate + NAD+ + H2O <=> 2-Oxoglutarate + Ammonia + NADH + H+ (R00243, EC 1.4.1.3). Catalysed by glutamate dehydrogenase (NAD(P)+): 103828225, 103845860, 103847058, 103850656, 103855726.
2-Oxoglutarate <=> Succinyl-CoA. 2-Oxoglutarate + CoA + NAD+ <=> Succinyl-CoA + CO2 + NADH + H+ (R08549, EC 1.2.1.105). Catalysed by 2-oxoglutarate dehydrogenase E1 component: 103830012, 103839144, 103874014; dihydrolipoyl dehydrogenase: 103859689, 103860832, 103869701, 103870046, 103871503; 2-oxoglutarate dehydrogenase E2 component (dihydrolipoamide succinyltransferase): 103836205, 103844953, 103851907, 103857007.
L-Glutamate <=> 4-Aminobutanoate. L-Glutamate <=> 4-Aminobutanoate + CO2 (R00261, EC 4.1.1.15). Catalysed by glutamate decarboxylase: 103831077, 103839037, 103839459, 103840927, 103846253, 103851100, 103854027, 103856242, 103856243, 103869654.
4-Aminobutanoate <=> Succinate semialdehyde. 4-Aminobutanoate + Pyruvate <=> Succinate semialdehyde + L-Alanine (R10178, EC 2.6.1.96). Catalysed by 4-aminobutyrate---pyruvate transaminase: 103834779, 103869108, 103869111.
L-Glutamate <=> L-Glutamyl-tRNA(Glu). tRNA(Glu) + L-Glutamate + ATP <=> L-Glutamyl-tRNA(Glu) + Diphosphate + AMP (R05578, EC 6.1.1.17). Catalysed by glutamyl-tRNA synthetase: 103837134, 103854720, 103866471, 103873823.
L-Glutamyl-tRNA(Glu) <=> (S)-4-Amino-5-oxopentanoate. L-Glutamyl-tRNA(Glu) + NADPH + H+ <=> (S)-4-Amino-5-oxopentanoate + tRNA(Glu) + NADP+ (R04109, EC 1.2.1.70). Catalysed by glutamyl-tRNA reductase: 103828941, 103838624, 103843327, 103871977, 103874126.
